One subsystem of EMBL GEMs Lactobacillus vaginalis DSM 5837 ATCC 49540, a genome-scale metabolic model of Lactobacillus vaginalis DSM 5837 ATCC 49540: 4 reactions and 3 genes.
The model file names no subsystems; reactions are grouped by the subsystem or pathway that their identifiers have in BiGG, VMH, KEGG or MetaCyc, so a group may be only a fragment of its pathway.

1. Indole 3 pyruvate decarboxylase, EC 4.1.1.74
   H+ + Indolepyruvate <-> CO2 + Indole 3 acetaldehyde  (cytosol)

2. Phenylalanine transaminase, EC 2.6.1.9
   2-Oxoglutarate + L-Phenylalanine <-> L-Glutamate + Phenylpyruvate  (cytosol)
   Genes: WP_003716489.1 or N4627_RS04225 or WP_003717047.1

3. Tyrosine transaminase, EC 2.6.1.1, 2.6.1.5, 2.6.1.57
   2-Oxoglutarate + L-Tyrosine <-> 3-(4-Hydroxyphenyl)pyruvate + L-Glutamate  (cytosol)
   Genes: WP_003716489.1 or N4627_RS04225

4. Indolepyruvate ferredoxin oxidoreductase (phenylpyvurate)
   CoA + Phenylpyruvate + Ferredoxin (oxidized form 4:2) <-> CO2 + H+ + Phenylacetyl-CoA + Ferredoxin (reduced form 4:2)  (cytosol)

Subsystem: Tyrosine, Tryptophan, and Phenylalanine Metabolism